One subsystem of AGORA2 Photobacterium damselae Phdp Wu 1, a genome-scale metabolic model of Photobacterium damselae Phdp Wu 1, version 2.01: 7 reactions and 6 genes.
Reactions are grouped by the subsystem they have in other AGORA2 strains.

1. L-2-Amino-6-oxopimelate conversion to 2,3,4,5-Tetrahydrodipicolinate (spontaneous)
   L-2-Amino-6-oxopimelate -> H2O + H+ + 2,3,4,5-Tetrahydrodipicolinate  (cytoplasm)

2. tetrahydrodipicolinate succinylase, EC 2.3.1.117
   H2O + Succinyl-CoA + 2,3,4,5-Tetrahydrodipicolinate -> CoA + N-Succinyl-2-L-amino-6-oxoheptanedioate  (cytoplasm)
   Genes: BST98_RS02885

3. succinyldiaminopimelate transaminase, EC 2.6.1.17
   2-Oxoglutarate + N-Succinyl-LL-2,6-diaminoheptanedioate <-> L-glutamate + N-Succinyl-2-L-amino-6-oxoheptanedioate  (cytoplasm)
   Genes: BST98_RS01055

4. succinyl-diaminopimelate desuccinylase, EC 3.5.1.18
   H2O + N-Succinyl-LL-2,6-diaminoheptanedioate -> LL-2,6-Diaminoheptanedioate + Succinate  (cytoplasm)
   Genes: BST98_RS10855

5. diaminopimelate epimerase, EC 5.1.1.7
   LL-2,6-Diaminoheptanedioate <-> meso-2,6-Diaminoheptanedioate  (cytoplasm)
   Genes: BST98_RS14170

6. diaminopimelate decarboxylase, EC 4.1.1.20
   meso-2,6-Diaminoheptanedioate + H+ -> CO2 + L-lysine  (cytoplasm)
   Genes: BST98_RS14175

7. Lysine 2,3-aminomutase (EC 5.4.3.2)
   L-lysine <-> (3S)-3,6-Diaminohexanoate  (cytoplasm)
   Genes: BST98_RS13435

Subsystem: Lysine metabolism